479437.5 (emmamglass/PATHGENN): Tyrosine metabolism
Organism: Eggerthella lenta DSM 2243
5 reactions and 3 genes.
The model file names no subsystems; reactions are grouped by the subsystem or pathway that their identifiers have in BiGG, VMH, KEGG or MetaCyc, so a group may be only a fragment of its pathway.
Gene identifiers with a prefix, such as ceh:CEW89_04060, appear to be sequence matches in KEGG and can belong to other species.

reaction | equation | compartment | EC | gene rule | PMID
rxn02363_c: 3-Hydroxyphenylacetate,NADH:oxygen oxidoreductase (3-hydroxylating) | 3-Hydroxyphenylacetate + NADH + O2 + H+ -> H2O + NAD + Homoprotocatechuate | cytosol | 1.14.13.3, 1.14.14.9 | ceh:CEW89_04060 | -
rxn02366_c: 3,4-Dihydroxyphenylacetate:oxygen 2,3-oxidoreductase (decyclizing) | Homoprotocatechuate + O2 -> 5-Carboxymethyl-2-hydroxymuconic semialdehyde + H+ | cytosol | 1.13.11.15 | salq:SYNTR_2221 | -
rxn38318_c: 3,4-Dihydroxyphenylglycolaldehyde Reductase | 3,4-Dihydroxymandelaldehyde + NADH + H+ <-> 3,4-Dihydroxyphenylethyleneglycol + NAD | cytosol | 1.1.1.1 | ele:Elen_2478 | -
rxn00033_c: 4-Hydroxyphenylpyruvate:oxygen oxidoreductase (decarboxylating) | 2 p-hydroxyphenylpyruvate + O2 -> 2 4-Hydroxyphenylacetate + 2 CO2 | cytosol | 1.2.3.13 | - | -
rxn01945_c: 4-hydroxyphenylacetate,NADH:oxygen oxidoreductase (3-hydroxylating) | 4-Hydroxyphenylacetate + NADH + O2 + H+ -> Homoprotocatechuate + H2O + NAD | cytosol | 1.14.13.3, 1.14.14.9 | ceh:CEW89_04060 | -